Luo2022 - iLJ1162-genome-scale metabolic network Shewanella oneidensis MR-1 (matthew169169/aivc): genome-scale metabolic model of Shewanella oneidensis MR-1
File shewanella_condition_ecModels.mat in the GitHub repository matthew169169/aivc.

The model has 5402 reactions, 2968 metabolites and 1162 genes. Metabolites by compartment: cytosol 2616, extracellular space 177, periplasm 175.
The model file names no subsystems; reactions are grouped by the subsystem or pathway that their identifiers have in BiGG, VMH, KEGG or MetaCyc, so a group may be only a fragment of its pathway.

Subsystems (reactions, genes):
- Reactions with no subsystem: 2286, 1150
- Transport: 879, 289
- Purine metabolism: 181, 73
- Exchange and demand reactions: 173, 0
- Pyrimidine metabolism: 125, 62
- Fatty acid elongation: 123, 9
- Fatty acid biosynthesis: 97, 20
- Glycine, serine and threonine metabolism: 70, 43
- Valine, leucine and isoleucine degradation: 58, 20
- Arginine and proline metabolism: 56, 38
- Alanine, aspartate and glutamate metabolism: 54, 43
- Glycolysis / Gluconeogenesis: 48, 29
- Cysteine and methionine metabolism: 42, 28
- Porphyrin and chlorophyll metabolism: 40, 27
- Nicotinate and nicotinamide metabolism: 39, 21
- Ubiquinone and other terpenoid-quinone biosynthesis: 39, 23
- Fatty Acid Degradation: 36, 14
- Glyoxylate and dicarboxylate metabolism: 32, 42
- Phenylalanine, tyrosine and tryptophan biosynthesis: 29, 22
- Amino sugar and nucleotide sugar metabolism: 28, 18
- Histidine metabolism: 28, 20
- Pantothenate and CoA biosynthesis: 27, 18
- Folate biosynthesis: 26, 18
- Pentose phosphate pathway: 26, 16
- Pyruvate metabolism: 24, 19
- Propanoate metabolism: 24, 14
- Drug metabolism - cytochrome P450: 24, 7
- Pentose and glucuronate interconversions: 23, 12
- Glutathione metabolism: 22, 20
- beta-Alanine metabolism: 22, 16
- One carbon pool by folate: 22, 8
- Naphthalene degradation: 22, 5
- Biosynthesis of unsaturated fatty acids: 21, 5
- Riboflavin metabolism: 20, 13
- Chloroalkane and chloroalkene degradation: 20, 8
- Valine, leucine and isoleucine biosynthesis: 19, 8
- Terpenoid backbone biosynthesis: 19, 8
- Phenylalanine metabolism: 18, 14
- Citrate cycle (TCA cycle): 18, 10
- Glycerophospholipid metabolism: 18, 12
- Lipopolysaccharide biosynthesis: 18, 16
- Vitamin B6 metabolism: 16, 10
- Butanoate metabolism: 15, 13
- Lysine biosynthesis: 14, 9
- Tryptophan metabolism: 14, 8
- Tyrosine metabolism: 14, 8
- Lysine degradation: 13, 9
- Fructose and mannose metabolism: 13, 7
- Peptidoglycan biosynthesis: 13, 7
- Primary bile acid biosynthesis: 13, 4
- Glycerolipid metabolism: 12, 10
- long-chain fatty acid activation: 12, 6
- Anthocyanin biosynthesis: 12, 1
- alpha-Linolenic acid metabolism: 12, 2
- Streptomycin biosynthesis: 11, 9
- Retinol metabolism: 11, 6
- Geraniol degradation: 11, 5
- Starch and sucrose metabolism: 10, 5
- Galactose metabolism: 10, 5
- Carbon fixation pathways in prokaryotes: 9, 10
- Inositol phosphate metabolism: 9, 6
- aerobic respiration I (cytochrome c): 9, 10
- Taurine and hypotaurine metabolism: 8, 4
- Sulfur metabolism: 8, 11
- Methane metabolism: 8, 8
- D-Arginine and D-ornithine metabolism: 8, 2
- Metabolism of xenobiotics by cytochrome P450: 8, 4
- adenosylcobalamin biosynthesis II (aerobic): 8, 2
- Carbon fixation in photosynthetic organisms: 7, 5
- Drug metabolism - other enzymes: 7, 7
- D-Glutamine and D-glutamate metabolism: 6, 4
- Thiamine metabolism: 6, 4
- Biotin metabolism: 6, 5
- Limonene and pinene degradation: 6, 5
- Ether lipid metabolism: 6, 2
- Aminobenzoate degradation: 5, 5
- Penicillin and cephalosporin biosynthesis: 5, 3
- Nitrogen metabolism: 4, 3
- Synthesis and degradation of ketone bodies: 4, 3
- Benzoate degradation: 4, 6
- Diterpenoid biosynthesis: 4, 2
- Cyanoamino acid metabolism: 4, 3
- Steroid biosynthesis: 4, 1
- Toluene degradation: 4, 2
- Phenylpropanoid biosynthesis: 4, 1
- sophoraflavanone G biosynthesis: 4, 2
- pyruvate fermentation to acetate and lactate I: 3, 5
- D-Alanine metabolism: 3, 2
- superpathway of chorismate metabolism: 3, 2
- Biosynthesis of siderophore group nonribosomal peptides: 3, 3
- Selenocompound metabolism: 3, 2
- Atrazine degradation: 3, 3
- Ascorbate and aldarate metabolism: 3, 3
- Polycyclic aromatic hydrocarbon degradation: 3, 1
- Fluorobenzoate degradation: 3, 2
- Zeatin biosynthesis: 3, 1
- L-methionine degradation II: 3, 3
- 2'-deoxymugineic acid phytosiderophore biosynthesis: 2, 1
- pyruvate fermentation to opines: 2, 1
- superpathway of (Kdo)2-lipid A biosynthesis: 2, 1
- homospermidine biosynthesis: 2, 1
- rutin degradation: 2, 1
- L-cysteine degradation III: 2, 2
- Indole alkaloid biosynthesis: 2, 1
- Phosphonate and phosphinate metabolism: 2, 2
- Flavone and flavonol biosynthesis: 2, 1
- Chlorocyclohexane and chlorobenzene degradation: 2, 1
- Clavulanic acid biosynthesis: 2, 1
- rubber biosynthesis: 2, 2
- anaerobic aromatic compound degradation (Thauera aromatica): 2, 2
- formaldehyde oxidation II (glutathione-dependent): 2, 2
- ophiobolin F biosynthesis: 2, 2
- arsenic detoxification (mammals): 2, 1
- Glycosphingolipid biosynthesis - ganglio series: 2, 1
- superpathway of cytosolic glycolysis (plants), pyruvate dehydrogenase and TCA cycle: 2, 2
- glycerol-3-phosphate to cytochrome bo oxidase electron transfer: 2, 1
- Lipid A-core biosynthesis (E. coli K-12): 2, 1
- citrate lyase activation: 2, 1
- pyruvate fermentation to hexanol (engineered): 2, 2
- ATP biosynthesis: 2, 10
- superpathway of phospholipid biosynthesis I (bacteria): 2, 3
- Sesquiterpenoid and triterpenoid biosynthesis: 2, 1
- Cell Wall/Membrane/Envelope Metabolism: 1, 0
- (aminomethyl)phosphonate degradation: 1, 1
- Tropane, piperidine and pyridine alkaloid biosynthesis: 1, 1
- iron reduction and absorption: 1, 1
- superoxide radicals degradation: 1, 1
- L-arginine degradation VIII (arginine oxidase pathway): 1, 1
- S-methyl-5-thio-alpha-D-ribose 1-phosphate degradation II: 1, 1
- pentose phosphate pathway (oxidative branch) I: 1, 1
- L-leucine degradation I: 1, 4
- superpathway of purines degradation in plants: 1, 1
- Caprolactam degradation: 1, 1
- L-lysine biosynthesis I: 1, 1
- Sphingolipid metabolism: 1, 1
- L-valine degradation I: 1, 1
- D-sorbitol biosynthesis I: 1, 1
- superpathway of phospholipid biosynthesis II (plants): 1, 1
- kievitone detoxification: 1, 1
- Styrene degradation: 1, 1
- acetyl-CoA fermentation to butanoate II: 1, 1
- L-lysine biosynthesis V: 1, 1
- superpathway of purine nucleotides de novo biosynthesis II: 1, 1
- molybdenum cofactor biosynthesis: 1, 3
- S-adenosyl-L-methionine cycle I: 1, 1
- superpathway of histidine, purine, and pyrimidine biosynthesis: 1, 1
- sporopollenin precursors biosynthesis: 1, 1
- mixed acid fermentation: 1, 3
- muropeptide degradation: 1, 0
- superpathway of methylglyoxal degradation: 1, 1
- bis(tungstenpterin) cofactor biosynthesis: 1, 3
- heterolactic fermentation: 1, 1
- cannabinoid biosynthesis: 1, 1
- superpathway of pentose and pentitol degradation: 1, 1

Biomass reaction Shewanella oneidensis MR-1 biomass from iSO783: 220 H2O + 220 ATP + 0.00215 NAD + 5e-05 NADH + 0.0004 NADPH + 0.00013 NADP + 6e-06 CoA + 5e-05 FAD + 0.001 AMP + 5e-05 Acetyl-CoA + 0.003 UDP-glucose + 0.035 Putrescine + 0.472431 Glycogen + 0.007 Spermidine + 0.05 5-Methyltetrahydrofolate + 6.9e-05 1,2-diacyl-sn-glycerol 3-phosphate + 0.123001 1,2-Diacyl-sn-glycerol + 0.010152 acyl-glycerophosphoethanolamine + 0.000421 acyl-glycerophosphoglycerol + 0.069393 Phosphatidylethanolamine (Ecoli) + 0.027781 PeptidoglycansubunitofEscherichiacoli + 0.020076 Phospatidylglycerol (Ecoli) + 0.001608 DNA, Shewanella oneidensis MR-1 + 0.01114 lps (S. oneidensis MR-1) + 0.000487 protein for shewanella MR-1 (aerobic growth) + 0.002818 RNA, Shewanella oneidensis MR-1 => 220 ADP + 220 Phosphate + 220 H+ + 3e-06 Succinyl-CoA